Isoquinoline alkaloid biosynthesis in Calothrix sp. PCC 7507
Subsystem of Path2Models BMID000000142188, a genome-scale metabolic model of Calothrix sp. PCC 7507. It holds 3 reactions and 4 genes.
The model assigns no subsystems; reactions are grouped by the KEGG pathway of their KEGG reaction, so a group may be only a fragment of its pathway. Arrows are two-way because the pipeline did not curate directions.

reaction | equation | compartment | EC | gene rule | PMID
L-tyrosine:2-oxoglutarate aminotransferase | 2-oxoglutarate + L-tyrosine zwitterion <=> 3-(4-hydroxyphenyl)pyruvate + L-glutamate | intracellular | 2.6.1.1, 2.6.1.5, 2.6.1.57, 2.6.1.9 | Cal7507_5408 or Cal7507_0550 or Cal7507_4789 | -
L-Tyrosine:oxygen oxidoreductase (deaminating) | H(+) + H2O + dioxygen + L-tyrosine zwitterion <=> H(+) + NH4(+) + 3-(4-hydroxyphenyl)pyruvate + hydrogen peroxide | intracellular | 1.4.3.2 | Cal7507_0550 or Cal7507_4789 or Cal7507_5408 | -
4-(2-Aminoethyl)-1,2-benzenediol:oxygen oxidoreductase(deaminating)(flavin-containing) | H2O + dopamine + dioxygen <=> 3,4-dihydroxyphenylacetaldehyde + NH4(+) + hydrogen peroxide | intracellular | 1.4.3.21, 1.4.3.4, 1.4.3.6, 1.4.9.2 | Cal7507_4635 | -